The Consensus Genome-Scale Metabolic Model of Yeast (hongzhonglu/digital_cell_course): tRNA metabolism
Organism: Saccharomyces cerevisiae S288C
25 reactions and 26 genes.

- ATP + L-alanine + tRNA(Ala) => Ala-tRNA(Ala) + AMP + diphosphate in the cytoplasm. alanyl-tRNA synthetase (EC 6.1.1.7), encoded by ALA1. PMID 7761427.
- ATP + L-asparagine + tRNA(Asn) => AMP + Asn-tRNA(Asn) + diphosphate in the cytoplasm. Asparaginyl-tRNA synthetase (EC 6.1.1.22), encoded by DED81. PMID 9605503.
- ATP + L-aspartate + tRNA(Asp) => AMP + Asp-tRNA(Asp) + diphosphate in the cytoplasm. Aspartyl-tRNA synthetase (EC 6.1.1.12), encoded by DPS1. PMID 3902099.
- ATP + L-aspartate + tRNA(Asp) => AMP + Asp-tRNA(Asp) + diphosphate in the mitochondrion. Aspartyl-tRNA synthetase (EC 6.1.1.12), encoded by MSD1. PMID 2668951.
- ATP + L-cysteine + tRNA(Cys) => AMP + Cys-tRNA(Cys) + diphosphate in the cytoplasm. cysteinyl-tRNA synthetase (EC 6.1.1.16), encoded by CRS1. PMID 9523015.
- ATP + L-glutamine + tRNA(Gln) => AMP + diphosphate + Gln-tRNA(Gln) in the cytoplasm. glutaminyl-tRNA synthetase (EC 6.1.1.18), encoded by GLN4. PMID 2991203.
- ATP + L-glutamate + tRNA(Glu) => AMP + diphosphate + Glu-tRNA(Glu) in the cytoplasm. glutamyl-tRNA synthetase (EC 6.1.1.17), encoded by GUS1.
- ATP + L-glycine + tRNA(Gly) => AMP + diphosphate + Gly-tRNA(Gly) in the cytoplasm. glycyl-tRNA synthetase (EC 6.1.1.14), encoded by GRS1 or GRS2. PMID 10874035.
- ATP + L-histidine + tRNA(His) => AMP + diphosphate + His-tRNA(His) in the cytoplasm. histidyl-tRNA synthetase (EC 6.1.1.21), encoded by HTS1. PMID 1459448.
- ATP + L-histidine + tRNA(His) => AMP + diphosphate + His-tRNA(His) in the mitochondrion. histidyl-tRNA synthetase (EC 6.1.1.21), encoded by HTS1. PMID 1459448.
- ATP + L-isoleucine + tRNA(Ile) => AMP + diphosphate + Ile-tRNA(Ile) in the cytoplasm. isoleucyl-tRNA synthetase (EC 6.1.1.5), encoded by ILS1. PMID 7619074.
- ATP + L-leucine + tRNA(Leu) => AMP + diphosphate + Leu-tRNA(Leu) in the cytoplasm. leucyl-tRNA synthetase (EC 6.1.1.4), encoded by CDC60. PMID 9742237.
- ATP + L-lysine + tRNA(Lys) => AMP + diphosphate + Lys-tRNA(Lys) in the cytoplasm. lysyl-tRNA synthetase (EC 6.1.1.6), encoded by KRS1. PMID 2903861.
- ATP + L-methionine + tRNA(Met) => AMP + diphosphate + Met-tRNA(Met) in the cytoplasm. methionyl-tRNA synthetase (EC 6.1.1.10), encoded by MES1. PMID 6304034.
- ATP + L-phenylalanine + tRNA(Phe) => AMP + diphosphate + Phe-tRNA(Phe) in the cytoplasm. phenylalanyl-tRNA synthetase (EC 6.1.1.20), encoded by FRS2 and FRS1. PMID 3049607.
- ATP + L-proline + tRNA(Pro) => AMP + diphosphate + Pro-tRNA(Pro) in the cytoplasm. prolyl-tRNA synthetase (EC 6.1.1.15), encoded by YHR020W. model.S(601,719) curated (PR #222)
- ATP + L-serine + tRNA(Ser) => AMP + diphosphate + Ser-tRNA(Ser) in the cytoplasm. seryl-tRNA synthetase (EC 6.1.1.11), encoded by SES1 or DIA4. PMID 3031581.
- ATP + L-threonine + tRNA(Thr) => AMP + diphosphate + Thr-tRNA(Thr) in the cytoplasm. threonyl-tRNA synthetase (EC 6.1.1.3), encoded by THS1. PMID 2995918.
- ATP + L-tryptophan + tRNA(Trp) => AMP + diphosphate + Trp-tRNA(Trp) in the cytoplasm. tryptophanyl-tRNA synthetase (EC 6.1.1.2), encoded by WRS1. PMID 9046085.
- ATP + L-tryptophan + tRNA(Trp) => AMP + diphosphate + Trp-tRNA(Trp) in the mitochondrion. tryptophanyl-tRNA synthetase (EC 6.1.1.2), encoded by MSW1. PMID 2999114.
- ATP + L-tyrosine + tRNA(Tyr) => AMP + diphosphate + Tyr-tRNA(Tyr) in the cytoplasm. tyrosyl-tRNA synthetase (EC 6.1.1.1), encoded by TYS1. PMID 8509419.
- ATP + L-valine + tRNA(Val) => AMP + diphosphate + Val-tRNA(Val) in the cytoplasm. valyl-tRNA synthetase (EC 6.1.1.9), encoded by VAS1. PMID 3294828.
- ATP + L-valine + tRNA(Val) => AMP + diphosphate + Val-tRNA(Val) in the mitochondrion. valyl-tRNA synthetase (EC 6.1.1.9), encoded by VAS1. PMID 3294828.
- ATP + L-arginine + tRNA(Arg) => AMP + Arg-tRNA(Arg) + diphosphate in the cytoplasm. arginyl-tRNA synthetase (EC 6.1.1.19), encoded by YDR341C.
- Arg-tRNA(Arg) + generic protein <=> H+ + tRNA(Arg) + L-Arginyl-protein in the cytoplasm. L-arginyl-tRNA(Arg):protein arginyltransferase (EC 2.3.2.8), encoded by ATE1. added after new annotation (PR #142)